One subsystem of Model Exported from COBRA Toolbox (LucianaMartins26/DielModels), a genome-scale metabolic model of Arabidopsis thaliana: 1 reaction.

Boundary reactions, unknownCompartment3, enters the system: Orthophosphate_c.

Subsystem: Phosphate transport